One subsystem of iCN718 strain model 470.3356, a genome-scale metabolic model of Acinetobacter baumannii strain 470.3356: 11 reactions and 9 genes.

- L-Alanine + ATP C10H12N5O13P3 + UDP-N-acetylmuramate => ADP C10H12N5O10P2 + H+ + Phosphate + UDP-N-acetylmuramoyl-L-alanine in the cytosol. UDP-N-acetylmuramoyl-L-alanine synthetase (EC 6.3.2.8), encoded by ABAYE0149.
- ATP C10H12N5O13P3 + D-Glutamate + UDP-N-acetylmuramoyl-L-alanine => ADP C10H12N5O10P2 + H+ + Phosphate + UDP-N-acetylmuramoyl-L-alanyl-D-glutamate in the cytosol. UDP-N-acetylmuramoyl-L-alanyl-D-glutamate synthetase (EC 6.3.2.9), encoded by ABAYE3524.
- Meso-2,6-Diaminoheptanedioate + ATP C10H12N5O13P3 + UDP-N-acetylmuramoyl-L-alanyl-D-glutamate => ADP C10H12N5O10P2 + H+ + Phosphate + UDP-N-acetylmuramoyl-L-alanyl-D-gamma-glutamyl-meso-2,6-diaminopimelate in the cytosol. UDP-N-acetylmuramoyl-L-alanyl-D-glutamyl-meso-2,6-diaminopimelate synthetase (EC 6.3.2.13), encoded by ABAYE0283.
- D-Alanyl-D-alanine + ATP C10H12N5O13P3 + UDP-N-acetylmuramoyl-L-alanyl-D-gamma-glutamyl-meso-2,6-diaminopimelate => ADP C10H12N5O10P2 + H+ + Phosphate + UDP-N-acetylmuramoyl-L-alanyl-D-glutamyl-meso-2,6-diaminopimeloyl-D-alanyl-D-alanine in the cytosol. UDP-N-acetylmuramoyl-L-alanyl-D-glutamyl-meso-2,6-diaminopimeloyl-D-alanyl-D-alanine synthetase (EC 6.3.2.10), encoded by ABAYE0284.
- Undecaprenyl phosphate + UDP-N-acetylmuramoyl-L-alanyl-D-glutamyl-meso-2,6-diaminopimeloyl-D-alanyl-D-alanine => Undecaprenyl-diphospho-N-acetylmuramoyl-L-alanyl-D-glutamyl-meso-2,6-diaminopimeloyl-D-alanyl-D-alanine + UMP C9H11N2O9P in the cytosol. Phospho-N-acetylmuramoyl-pentapeptide-transferase (meso-2,6-diaminopimelate) (EC 2.7.8.13), encoded by ABAYE0285.
- UDP-N-acetyl-D-glucosamine + Undecaprenyl-diphospho-N-acetylmuramoyl-L-alanyl-D-glutamyl-meso-2,6-diaminopimeloyl-D-alanyl-D-alanine => H+ + Undecaprenyl-diphospho-N-acetylmuramoyl-(N-acetylglucosamine)-L-ala-D-glu-meso-2,6-diaminopimeloyl-D-ala-D-ala + UDP C9H11N2O12P2 in the cytosol. UDP-N-acetylglucosamine-N-acetylmuramyl-(pentapeptide)pyrophosphoryl-undecaprenol N-acetylglucosamine transferase (EC 2.4.1.227), encoded by ABAYE0148.
- ATP C10H12N5O13P3 + Ammonium + Undecaprenyl-diphospho-N-acetylmuramoyl-(N-acetylglucosamine)-L-ala-D-glu-meso-2,6-diaminopimeloyl-D-ala-D-ala => ADP C10H12N5O10P2 + H+ + Phosphate + Undecaprenyl-diphospho-N-acetylmuramoyl-(N-acetylglucosamine)-L-alanyl-D-glutaminyl-meso-2,6-diaminopimeloyl-D-alanyl-D-alanine in the cytosol. GLNSP3 (EC 6.3.1.2), encoded by ABAYE1126 or ABAYE1425.
- Undecaprenyl-diphospho-N-acetylmuramoyl-(N-acetylglucosamine)-L-alanyl-D-glutaminyl-meso-2,6-diaminopimeloyl-D-alanyl-D-alanine => Ppeptido + Undecaprenyl diphosphate in the cytosol. PPEPTIDO, no gene assigned.
- D-Alanine [cytosol] + Ppeptido [cytosol] => 0.8 D-Alanine [extracellular space] + 0.9208 Peptido [cytosol]. PEPTIDO, no gene assigned.
- H2O + Undecaprenyl diphosphate => H+ + Phosphate + Undecaprenyl phosphate in the cytosol. Undecaprenyl-diphosphatase, encoded by ABAYE0716.
- 5 Glycine + Undecaprenyl-diphospho-N-acetylmuramoyl-L-alanyl-D-glutamyl-meso-2,6-diaminopimeloyl-D-alanyl-D-alanine => Undecaprenyl-diphospho-N-acetylmuramoyl-(N-acetylglucosamine)-L-alanyl-D-glutaminyl-meso-2,6-diaminopimeloyl-D-alanyl-D-alanine in the cytosol. LADMA6, no gene assigned.

Genes: ABAYE0149, ABAYE3524, ABAYE0283, ABAYE0284, ABAYE0285, ABAYE0148, ABAYE1126, ABAYE1425, ABAYE0716

Subsystem: Peptidoglycan biosynthesis